One subsystem of Path2Models BMID000000142480, a genome-scale metabolic model of Ruminococcus bromii L2-63: 3 reactions and 1 gene.
The model assigns no subsystems; reactions are grouped by the KEGG pathway of their KEGG reaction, so a group may be only a fragment of its pathway. Arrows are two-way because the pipeline did not curate directions.

- 3-methyl-2-oxobutanoate + L-glutamate <-> L-valine zwitterion + 2-oxoglutarate in the intracellular. L-Valine:2-oxoglutarate aminotransferase (EC 2.6.1.42, 2.6.1.6), encoded by RBR_17940. KEGG R01214.
- 2-oxoglutarate + L-isoleucine zwitterion <-> (S)-3-methyl-2-oxovalerate + L-glutamate in the intracellular. L-Isoleucine:2-oxoglutarate aminotransferase (EC 2.6.1.42, 2.6.1.67), encoded by RBR_17940. KEGG R02199.
- 4-methyl-2-oxopentanoate + L-glutamate <-> L-leucine zwitterion + 2-oxoglutarate in the intracellular. L-Leucine:2-oxoglutarate aminotransferase (EC 2.6.1.42, 2.6.1.6, 2.6.1.67), encoded by RBR_17940. KEGG R01090.

Subsystem: Glucosinolate biosynthesis